One subsystem of 359786.13 (emmamglass/PATHGENN), a genome-scale metabolic model of Staphylococcus aureus subsp. aureus JH9: 3 reactions and 1 gene.
The model file names no subsystems; reactions are grouped by the subsystem or pathway that their identifiers have in BiGG, VMH, KEGG or MetaCyc, so a group may be only a fragment of its pathway.
Gene identifiers with a prefix, such as sau:SA2348, appear to be sequence matches in KEGG and can belong to other species.

1. 4,4'-Diapophytoene:Fad Oxidoreductase, EC 1.3.8.2
   FADH2 + 4,4'-Diaponeurosporene → (6E,8E,10E,12E,14E,16E,18E)-2,6,10,15,19,23-hexamethyltetracosa-2,6,8,10,12,14,16,18,22-nonaene + FAD  (cytosol)
   Genes: sau:SA2348

2. 4,4'-Diapophytoene:Fad Oxidoreductase, EC 1.3.8.2
   (6E,8E,10E,12E,14E,16E,18E)-2,6,10,15,19,23-hexamethyltetracosa-2,6,8,10,12,14,16,18,22-nonaene + FADH2 → FAD + (6E,8E,10E,12E,14E,18E)-2,6,10,15,19,23-hexamethyltetracosa-2,6,8,10,12,14,18,22-octaene  (cytosol)
   Genes: sau:SA2348

3. 4,4'-Diapophytoene:Fad Oxidoreductase, EC 1.3.8.2
   (6E,8E,10E,12E,14E,18E)-2,6,10,15,19,23-hexamethyltetracosa-2,6,8,10,12,14,18,22-octaene + FADH2 → FAD + Dehydrosqualene  (cytosol)
   Genes: sau:SA2348

Subsystem: staphyloxanthin biosynthesis